Porphyrin and chlorophyll metabolism in Staphylococcus capitis
Subsystem of 29388.310 (emmamglass/ProbioticsAndWomensHealth), a genome-scale metabolic model of Staphylococcus capitis. It holds 21 reactions and 27 genes.
The model file names no subsystems; reactions are grouped by the subsystem or pathway that their identifiers have in BiGG, VMH, KEGG or MetaCyc, so a group may be only a fragment of its pathway.
The model names genes by KEGG entries, such as fpr:FP2_02770. These are probably homologs, not this organism's own genes.

reaction | equation | compartment | EC | gene rule | PMID
S-Adenosyl-L-Methionine:Cobalt-Precorrin-5B (C1)-Methyltransferase | S-Adenosyl-L-methionine + Cobalt-precorrin 5B <=> S-Adenosyl-homocysteine + Cobalt-precorrin 6 + H+ | cytosol | 2.1.1.195 | fpr:FP2_02770 or fpra:CG447_11805 or pth:PTH_0951 or fpa:FPR_29210 | -
Uroporphyrinogen Methyltransferase | UroporphyrinogenIII + 2 S-Adenosyl-L-methionine <=> Precorrin 2 + 2 S-Adenosyl-homocysteine + H+ | cytosol | 2.1.1.107 | scap:AYP1020_1805 or scap:AYP1020_1586 | -
S-Adenosyl-L-methionine:uroporphyrin-III C-methyltransferase | NAD + Precorrin 2 <=> NADH + 2 H+ + Sirohydrochlorin | cytosol | 1.3.1.76 | scap:AYP1020_1804 | -
Anaerobic Cobalt Chelatase | Co2+ + Sirohydrochlorin <=> Cobalt-precorrin 2 + 2 H+ | cytosol | 4.99.1.3 | kal:KALB_1452 or scar:DWB96_02695 | -
Sirohydrochlorin Ferrochelatase | Sirohydrochlorin + Fe2+ <=> Siroheme + 2 H+ | cytosol | 4.99.1.4 | scap:AYP1020_1804 | -
Ferroxidase, Iron Ii:Oxygen Oxidoreductase | O2 + 4 H+ + 4 Fe2+ <=> 4 fe3 + 2 H2O | cytosol | 1.16.3.1 | saci:Sinac_7157 | -
alpha-ribazole 5-phosphate phosphatase | alpha-Ribazole 5'-phosphate + H2O => alpha-Ribazole + Phosphate | cytosol | 3.1.3.73 | thep:DYI95_010310 or mvz:myaer102_25750 | -
RXN-10642 | UroporphyrinogenI + 4 H+ => CoproporphyrinogenI + 4 CO2 | cytosol | 4.1.1.37 | scap:AYP1020_1080 | -
Hydrogenobyrinic-Acid-A,C-Diamide:Cobalt Cobalt-Ligase (Adp-Forming) | Hydrogenobyrinate diamide + H2O + ATP + Co2+ <=> Cob(II)yrinate diamide + ADP + Phosphate + 5 H+ | cytosol | 6.6.1.2 | meta:Y590_25770 | -
precorrin-8X methylmutase | Cobalt-precorrin 8 <=> Cobyrinate + H+ | cytosol | 5.4.1.2, 5.4.99.60 | chon:NIES4102_42590 | -
Precorrin 8X 11,12-methylmutase | Precorrin 8 + 3 H+ <=> Hydrogenobyrinate | cytosol | 5.4.1.2, 5.4.99.61 | chon:NIES4102_42590 | -
(S)-4-Amino-5-oxopentanoate 4,5-aminomutase | L-Glutamate1-semialdehyde <=> 5-Aminolevulinate | cytosol | 5.4.3.8 | scap:AYP1020_1142 or scap:AYP1020_0950 | -
5-Aminolevulinate hydro-lyase(adding 5-aminolevulinate and | 2 5-Aminolevulinate => 2 H2O + H+ + Porphobilinogen | cytosol | 4.2.1.24 | scap:AYP1020_0951 | -
(4-[2-carboxyethyl]-3-[carboxymethyl]pyrrol-2-yl)methyltransferase (hydrolysing) | 4 Porphobilinogen + H2O => Hydroxymethylbilane + 4 NH3 | cytosol | 2.5.1.61, 4.3.1.8 | scap:AYP1020_0953 | -
Hydroxymethylbilane hydro-lyase(cyclizing) | Hydroxymethylbilane <=> H2O + UroporphyrinogenIII | cytosol | 4.2.1.75 | scap:AYP1020_0952 | -
Uroporphyrinogen Iii Decarboxylase | 4 H+ + UroporphyrinogenIII => CoproporphyrinogenIII + 4 CO2 | cytosol | 4.1.1.37 | scap:AYP1020_1080 | -
Coproporphyrinogen-Iii:S-Adenosyl-L-Methionine Oxidoreductase(Decarboxylating) | 2 S-Adenosyl-L-methionine + CoproporphyrinogenIII <=> ProtoporphyrinogenIX + 2 5'-Deoxyadenosine + 2 CO2 + 2 L-Methionine | cytosol | 1.3.98.3, 1.3.99.22 | cbv:U729_50 or bwh:A9C19_05950 | -
Protoporphyrinogen Oxidase (Ppox) | 3 O2 + 2 ProtoporphyrinogenIX <=> 6 H2O + 2 Protoporphyrin | cytosol | 1.3.3.4 | scap:AYP1020_1078 | -
FCLT | Protoporphyrin + Fe2+ <=> Heme + 2 H+ | cytosol | 4.99.1.1 | scap:AYP1020_1079 or aji:C0Z10_02090 | -
Heme O Biosynthesis | H2O + Heme + Farnesyldiphosphate <=> hemeO + PPi + H+ | cytosol | 2.5.1.- | scap:AYP1020_0440 | -
adenosylcobyric acid synthase (glutamine-hydrolysing) | Adenosyl cobyrinate diamide + 4 H2O + 4 ATP + 4 L-Glutamine <=> Adenosylcobyric acid + 4 ADP + 4 Phosphate + 4 L-Glutamate + 4 H+ | cytosol | 6.3.5.10 | lmx:LMOSLCC2372_1204 | -